Biotin metabolism in Homo sapiens
Subsystem of blankName (saracardoso/Metabolic_Models), a genome-scale metabolic model of Homo sapiens. It holds 14 reactions and 4 genes.

1. MAR07662, EC 3.5.1.12
   biocytin + H2O -> biotin + lysine  (nucleus)
   Genes: BTD
   KEGG R01077; MetaNetX MNXR106815, MNXR96331 Closed in the default model.

2. MAR07663, EC 3.5.1.12
   biocytin + H2O -> biotin + lysine  (extracellular)
   Genes: BTD
   KEGG R01077; MetaNetX MNXR106815, MNXR96331 Closed in the default model.

3. MAR07661, EC 3.5.1.12
   biocytin + H2O -> biotin + lysine  (cytosol)
   Genes: BTD
   KEGG R01077; MetaNetX MNXR106815, MNXR96331 Closed in the default model.

4. MAR07668, EC 6.3.4.9, 6.3.4.10, 6.3.4.11, 6.3.4.15
   ATP + biotin + H+ -> biotinyl-5-AMP + PPi  (cytosol)
   Genes: HLCS
   KEGG R01074; MetaNetX MNXR96208 Closed in the default model.

5. MAR07670, EC 6.3.4.9, 6.3.4.10, 6.3.4.11, 6.3.4.15
   apoC-lys + biotinyl-5-AMP -> AMP + apoC-lys_btn + H+  (cytosol)
   Genes: HLCS
   KEGG R05145; MetaNetX MNXR109352, MNXR96332 Closed in the default model.

6. MAR07671, EC 3.4.-.-
   apoC-lys_btn + H2O -> MAM00185c + biocytin  (cytosol)
   KEGG R04869; MetaNetX MNXR109178 Closed in the default model.

7. MAR07669
   MAM00185c + lysine -> apoC-lys + H+ + H2O  (cytosol)
   MetaNetX MNXR95887 Closed in the default model.

8. MAR07672, EC 6.3.4.14
   apoC-lys_btn + ATP + HCO3- -> ADP + carboxybiotin-carboxyl-carrier + H+ + Pi  (cytosol)
   Genes: ACACB or ACACA
   KEGG R04385; MetaNetX MNXR96330 Closed in the default model.

9. MAR07673, EC 6.4.1.2
   acetyl-CoA + carboxybiotin-carboxyl-carrier -> apoC-lys_btn + malonyl-CoA  (cytosol)
   Genes: ACACB or ACACA
   KEGG R04386; MetaNetX MNXR95220 Closed in the default model.

10. Apocarboxylase Formation, Mitochondrial (MAR00073)
   lysine + MAM00185m -> H+ + H2O + apoC-lys  (mitochondria)
   MetaNetX MNXR95887 Closed in the default model.

11. Holocarboxylase Synthestase (Biotin Protein Ligase), Mitochondrial (MAR00092), EC 3.5.1.12
   apoC-lys + biotinyl-5-AMP -> AMP + H+ + apoC-lys_btn  (mitochondria)
   Genes: HLCS
   MetaNetX MNXR96332 Closed in the default model.

12. Proteolysis of ApoC-Lys-Biotin, Mitochondrial (MAR00074)
   H2O + apoC-lys_btn -> MAM00185m + biocytin  (mitochondria)
   MetaNetX MNXR95888 Closed in the default model.

13. Biotinidase (Biotin), Mitochondrial (MAR00091), EC 3.5.1.12
   H2O + biocytin -> lysine + biotin  (mitochondria)
   Genes: BTD
   Evidence: PMID 12459313, 15059618
   MetaNetX MNXR96331 Closed in the default model.

14. Biotin-[Acetyl Coenzyme A-Carboxylase] Ligase, Mitochondrial (MAR00086), EC 6.3.4.15
   ATP + H+ + biotin -> PPi + biotinyl-5-AMP  (mitochondria)
   Genes: HLCS
   Evidence: PMID 12459313, 7842009
   MetaNetX MNXR96208 Closed in the default model.

Genes: BTD, HLCS, ACACB, ACACA